831.0 (lanl/friendlyNets): Peptidoglycan biosynthesis
Organism: Butyrivibrio fibrisolvens
7 reactions and 5 genes.
The model file names no subsystems; reactions are grouped by the subsystem or pathway that their identifiers have in BiGG, VMH, KEGG or MetaCyc, so a group may be only a fragment of its pathway.

1. UDP-N-acetylmuramoyl-L-alanyl-D-glutamyl-L-lysine:alanyl-D-alanine, EC 6.3.2.10
   UDP-N-acetylmuramoyl-L-alanyl-gamma-D-glutamyl-L-lysine + ATP + Ala-Ala → ADP + Phosphate + H+ + UDPMurAc(oyl-L-Ala-D-gamma-Glu-L-Lys-D-Ala-D-Ala)  (cytosol)
   Genes: WP_110072602.1

2. UDPMurAc(oyl-L-Ala-D-gamma-Glu-L-Lys-D-Ala-D-Ala):undecaprenyl-phosphate phospho-N-acetylmuramoyl-pentapeptide-transferase, EC 2.7.8.13
   Undecaprenylphosphate + UDPMurAc(oyl-L-Ala-D-gamma-Glu-L-Lys-D-Ala-D-Ala) ⇌ MurAc(oyl-L-Ala-D-gamma-Glu-L-Lys-D-Ala-D-Ala)-diphospho- undecaprenol + UMP  (cytosol)
   Genes: WP_110073075.1

3. UDP-N-acetylmuramoyl-L-alanyl-gamma-D-glutamyl-meso-2,6-diaminopimeloyl-D-alanyl-D-alanine:undecaprenyl-phosphate phospho-N-acetylmuramoyl-pentapeptide-transferase, EC 2.7.8.13
   UDP-N-acetylmuramoyl-L-alanyl-D-glutamyl-6-carboxy-L-lysyl-D-alanyl- D-alanine + Undecaprenylphosphate ⇌ UMP + Undecaprenyl-diphospho-N-acetylmuramoyl-L-alanyl-D-glutamyl-meso-2-6-diaminopimeloyl-D-alanyl-D-alanine  (cytosol)
   Genes: WP_110073075.1

4. UDP-N-acetyl-D-glucosamine:undecaprenyl-diphospho-N-acetylmuramoyl-L-alanyl-gamma-D-glutamyl-meso-2,6-diaminopimeloyl-D-alanyl-D-alanine 4-beta-N-acetylglucosaminlytransferase, EC 2.4.1.227
   UDP-N-acetylglucosamine + Undecaprenyl-diphospho-N-acetylmuramoyl-L-alanyl-D-glutamyl-meso-2-6-diaminopimeloyl-D-alanyl-D-alanine ⇌ Undecaprenyl-diphospho-N-acetylmuramoyl--N-acetylglucosamine-L-ala-D-glu-meso-2-6-diaminopimeloyl-D-ala-D-ala + UDP  (cytosol)
   Genes: WP_242994387.1

5. UDP-N-acetyl-D-glucosamine:N-acetyl-alpha-D-muramyl(oyl-L-Ala-gamma-D-Glu-L-Lys-D-Ala-D-Ala)-diphosphoundecaprenol 4-beta-N-acetylglucosaminlytransferase, EC 2.4.1.227
   UDP-N-acetylglucosamine + MurAc(oyl-L-Ala-D-gamma-Glu-L-Lys-D-Ala-D-Ala)-diphospho- undecaprenol ⇌ UDP + Undecaprenyl-diphospho-N-acetylmuramoyl-(N-acetylglucosamine)-L-alanyl-gamma-D-glutamyl-L-lysyl-D-alanyl-D-alanine  (cytosol)
   Genes: WP_242994387.1

6. Undecaprenyl-diphospho-N-acetylmuramoyl-(N-acetylglucosamine)-L-alanyl-gamma-D-glutamyl-L-lysyl-D-alanyl-D-alanine:ammonia ligase (ADP-forming), EC 6.3.5.-
   Undecaprenyl-diphospho-N-acetylmuramoyl-(N-acetylglucosamine)-L-alanyl-gamma-D-glutamyl-L-lysyl-D-alanyl-D-alanine + ATP + NH3 → Undecaprenyl-diphospho-N-acetylmuramoyl-(N-acetylglucosamine)-L-alanyl-D-isoglutaminyl-L-lysyl-D-alanyl-D-alanine + ADP + Phosphate + H+  (cytosol)
   Genes: WP_110072910.1

7. Undecaprenyl-diphosphate phosphohydrolase, EC 3.6.1.27
   H2O + Bactoprenyl diphosphate → Phosphate + 2 H+ + Undecaprenylphosphate  (cytosol)
   Genes: WP_022754771.1